Threonine and Lysine Metabolism in an organism or community that the file does not name
Subsystem of SRR9220558.asm1 (Gibbons-Lab/2021_microbiome_course_data), a genome-scale metabolic model of an organism or community that the file does not name. It holds 18 reactions and 32 genes.
The model file names no subsystems; reactions are grouped by the subsystem or pathway that their identifiers have in BiGG, VMH, KEGG or MetaCyc, so a group may be only a fragment of its pathway.

reaction | equation | compartment | EC | gene rule | PMID
Aminopropanol dehydrogenase reversible | Aminoacetone + H+ + NADH <-> 1-Aminopropan-2-ol + NAD+ | cytosol | 1.1.1.75, 2.3.1.37 | k141_212_116 | -
Aspartate kinase | L-Aspartate + ATP <-> 4-Phospho-L-aspartate + ADP | cytosol | 2.7.2.4 | k141_101_20 or k141_212_109 or k141_240_195 | -
Aspartate-semialdehyde dehydrogenase | L-Aspartate 4-semialdehyde + NADP+ + Phosphate <-> 4-Phospho-L-aspartate + H+ + NADPH | cytosol | 1.2.1.11 | k141_189_156 or k141_29_118 | -
L-allo-threonine dehydrogenase | L-Allo-threonine + NADP+ <-> L-2-Amino-3-oxobutanoate + H+ + NADPH | cytosol | 1.1.1.381 | k141_137_8 | -
Homoserine dehydrogenase (NADPH) | L-Homoserine + NADP+ <-> L-Aspartate 4-semialdehyde + H+ + NADPH | cytosol | 1.1.1.3 | k141_212_109 or k141_240_195 | -
Dihydrodipicolinate synthase | L-Aspartate 4-semialdehyde + Pyruvate -> 2,3-Dihydrodipicolinate + 2 H2O + H+ | cytosol | - | k141_138_12 or k141_189_30 | -
Dihydrodipicolinate reductase (NADPH) | 2,3-Dihydrodipicolinate + H+ + NADPH -> NADP+ + 2,3,4,5-Tetrahydrodipicolinate | cytosol | 1.3.1.26 | k141_240_167 | -
Tetrahydrodipicolinate succinylase | H2O + Succinyl-CoA + 2,3,4,5-Tetrahydrodipicolinate -> CoA + N-Succinyl-2-L-amino-6-oxoheptanedioate | cytosol | 2.3.1.117 | k141_231_54 or k141_240_37 | -
Succinyldiaminopimelate transaminase | 2-Oxoglutarate + N-Succinyl-LL-2,6-diaminoheptanedioate <-> L-Glutamate + N-Succinyl-2-L-amino-6-oxoheptanedioate | cytosol | 2.6.1.17 | k141_145_336 or k141_189_110 or k141_24_96 or k141_258_20 or k141_269_137 or k141_272_109 or k141_29_192 | -
Homoserine kinase | ATP + L-Homoserine -> ADP + H+ + O-Phospho-L-homoserine | cytosol | 2.7.1.39 | k141_240_194 | -
Threonine synthase | H2O + O-Phospho-L-homoserine -> Phosphate + L-Threonine | cytosol | 4.2.3.1 | k141_240_193 | -
Threonine aldolase | L-Threonine -> Acetaldehyde + Glycine | cytosol | 4.1.2.48, 4.1.2.5 | k141_272_75 or k141_3_103 | -
Phospho-L-threonine phosphatase (periplasmic) | H2O + L-Threonine O-3-phosphate -> Phosphate + L-Threonine | periplasm | 3.1.3 | k141_101_50 or k141_231_130 | -
Succinyl-diaminopimelate desuccinylase | H2O + N-Succinyl-LL-2,6-diaminoheptanedioate -> LL-2,6-Diaminoheptanedioate + Succinate | cytosol | 3.5.1.18 | k141_145_113 or k141_189_37 | -
Diaminopimelate epimerase | LL-2,6-Diaminoheptanedioate <-> Meso-2,6-Diaminoheptanedioate | cytosol | 5.1.1.7 | k141_223_41 | -
Diaminopimelate decarboxylase | Meso-2,6-Diaminoheptanedioate + H+ -> CO2 + L-Lysine | cytosol | 4.1.1.20 | k141_145_162 | -
Lysine decarboxylase | H+ + L-Lysine -> 1,5-Diaminopentane + CO2 | cytosol | 4.1.1.18 | k141_101_108 or k141_101_123 or k141_240_16 | -
L-allo-Threonine Aldolase | L-Allo-threonine -> Acetaldehyde + Glycine | cytosol | - | k141_272_75 or k141_3_103 | -

Genes: k141_212_116, k141_189_156, k141_29_118, k141_101_20, k141_212_109, k141_240_195, k141_137_8, k141_145_162, k141_223_41, k141_240_167, k141_138_12, k141_189_30, k141_240_194, k141_101_108, k141_101_123, k141_240_16, k141_101_50, k141_231_130, k141_145_113, k141_189_37, k141_145_336, k141_189_110, k141_24_96, k141_258_20, k141_269_137, k141_272_109, k141_29_192, k141_231_54, k141_240_37, k141_272_75, k141_3_103, k141_240_193